One subsystem of 1496.2548.PATRIC.KEGGprot.bhi (csbl/cdifficile_diet_interactions), a genome-scale metabolic model of an organism or community that the file does not name: 4 reactions and 4 genes.
The model file names no subsystems; reactions are grouped by the subsystem or pathway that their identifiers have in BiGG, VMH, KEGG or MetaCyc, so a group may be only a fragment of its pathway.
Identifiers like cdc:CD196_0405 are KEGG genes, often of other species, which seem to stand in for this genome's matching genes.

reaction | equation | compartment | EC | gene rule | PMID
Ornithine Racemase | Ornithine <-> D-Ornithine | cytosol | 5.1.1.10, 5.1.1.12, 5.1.1.9 | cdc:CD196_0405 | -
D-Ornithine 4,5-aminomutase | D-Ornithine <-> 2,4-Diaminopentanoate | cytosol | 5.4.3.5 | cdc:CD196_0403 or cdc:CD196_0402 | -
D-Threo-2,4-Diaminopentanoate:Nadp+ Oxidoreductase(Deaminating) | H2O + NADP + 2,4-Diaminopentanoate <-> 2-Amino-4-oxopentanoate + NADPH + NH3 + H+ | cytosol | 1.4.1.12 | cdc:CD196_0399 | -
D-threo-2,4-diaminopentanoate:NAD+ oxidoreductase (deaminating) | H2O + NAD + 2,4-Diaminopentanoate <-> NADH + NH3 + H+ + 2-Amino-4-oxopentanoate | cytosol | 1.4.1.12 | cdc:CD196_0399 | -

Subsystem: D-Arginine and D-ornithine metabolism